One subsystem of Path2Models BMID000000140414, a genome-scale metabolic model of Clostridium cellulolyticum (strain ATCC 35319 / DSM 5812 / JCM 6584 / H10): 3 reactions and 5 genes.
The model assigns no subsystems; reactions are grouped by the KEGG pathway of their KEGG reaction, so a group may be only a fragment of its pathway. Arrows are two-way because the pipeline did not curate directions.

1. ATP:D-glucose 6-phosphotransferase, EC 2.7.1.1, 2.7.1.2
   H(+) + beta-D-glucose 6-phosphate(2-) + ADP ⇌ ATP + D-glucopyranose  (intracellular)
   Genes: Ccel_0700 or Ccel_3221

2. FMNH2:NADP+ oxidoreductase, EC 1.5.1.-, 1.5.1.29, 1.5.1.38, 1.5.1.39
   2 H(+) + flavin mononucleotide + NADPH ⇌ FMNH2 + NADP(+)  (intracellular)
   Genes: MetaCyc_GJET_195_MONOMER or MetaCyc_GJET_564_MONOMER

3. FMNH2:NAD+ oxidoreductase, EC 1.5.1.-, 1.5.1.29, 1.5.1.39, 1.5.1.41, 1.5.1.42
   2 H(+) + NADH(2-) + flavin mononucleotide ⇌ FMNH2 + NAD(+)  (intracellular)
   Genes: MetaCyc_GJET_1132_MONOMER

Genes: Ccel_0700, Ccel_3221, MetaCyc_GJET_195_MONOMER, MetaCyc_GJET_564_MONOMER, MetaCyc_GJET_1132_MONOMER

Subsystem: Butirosin and neomycin biosynthesis